Biosynthesis of cofactors - Chlamydia psittaci VS225
KEGG pathway cpsv01240
Organism: Chlamydia psittaci VS225 (Prokaryotes > Bacteria > Chlamydiota > Chlamydia)
Derived from the reference map by orthology, which does not show that the pathway is active here.
Class: Pathway map

## Heme biosynthesis, plants and bacteria, glutamate => heme (module M00121, complete in this genome)
1. L-Glutamate => L-Glutamyl-tRNA(Glu). tRNA(Glu) + L-Glutamate + ATP <=> L-Glutamyl-tRNA(Glu) + Diphosphate + AMP (R05578, EC 6.1.1.17). Catalysed by glutamyl-tRNA synthetase: gltX (B600_0219).
2. L-Glutamyl-tRNA(Glu) => (S)-4-Amino-5-oxopentanoate. L-Glutamyl-tRNA(Glu) + NADPH + H+ <=> (S)-4-Amino-5-oxopentanoate + tRNA(Glu) + NADP+ (R04109, EC 1.2.1.70). Catalysed by glutamyl-tRNA reductase: B600_0036.
3. (S)-4-Amino-5-oxopentanoate => 5-Aminolevulinate. 5-Aminolevulinate <=> (S)-4-Amino-5-oxopentanoate (R02272, EC 5.4.3.8). Catalysed by glutamate-1-semialdehyde 2,1-aminomutase: B600_0727.
4. 5-Aminolevulinate => Porphobilinogen. 2 5-Aminolevulinate <=> Porphobilinogen + 2 H2O (R00036, EC 4.2.1.24). Catalysed by porphobilinogen synthase: hemB (B600_0001).
5. Porphobilinogen => Hydroxymethylbilane. 4 Porphobilinogen + H2O <=> Hydroxymethylbilane + 4 Ammonia (R00084, EC 2.5.1.61). Catalysed by hydroxymethylbilane synthase: B600_0396.
6. Hydroxymethylbilane => Uroporphyrinogen III. Hydroxymethylbilane <=> Uroporphyrinogen III + H2O (R03165, EC 4.2.1.75). Catalysed by uroporphyrinogen-III synthase: B600_0264.
7. Uroporphyrinogen III => Coproporphyrinogen III. Uroporphyrinogen III <=> Coproporphyrinogen III + 4 CO2 (R03197, EC 4.1.1.37). Catalysed by uroporphyrinogen decarboxylase: B600_0995.
8. Coproporphyrinogen III => Protoporphyrinogen IX. Coproporphyrinogen III + 2 S-Adenosyl-L-methionine <=> Protoporphyrinogen IX + 2 CO2 + 2 L-Methionine + 2 5'-Deoxyadenosine (R06895, EC 1.3.98.3). Catalysed by oxygen-independent coproporphyrinogen III oxidase: hemN (B600_0996).
9. Protoporphyrinogen IX => Protoporphyrin. Protoporphyrinogen IX + 3 Oxygen <=> Protoporphyrin + 3 Hydrogen peroxide (R03222, EC 1.3.3.4). Catalysed by protoporphyrinogen/coproporphyrinogen III oxidase: hemG (B600_0997).
10. Protoporphyrin => Heme. Protoporphyrin + Fe2+ <=> Heme + 2 H+ (R00310, EC 4.98.1.1). Catalysed by protoporphyrin/coproporphyrin ferrochelatase: hemH (B600_0163).

## Pyrimidine ribonucleotide biosynthesis, UMP => UDP/UTP,CDP/CTP (module M00052, complete in this genome)
1. UMP <=> UDP. ATP + UMP <=> ADP + UDP (R00158, EC 2.7.4.22). Catalysed by uridylate kinase: pyrH (B600_0058).
2. UDP <=> UTP. ATP + UDP <=> ADP + UTP (R00156, EC 2.7.4.6). Catalysed by nucleoside-diphosphate kinase: ndk (B600_0143).
3. UTP => CTP. ATP + UTP + Ammonia <=> ADP + Orthophosphate + CTP (R00571, EC 6.3.4.2). Catalysed by CTP synthase: pyrG (B600_0685). Alternatively: ATP + UTP + L-Glutamine + H2O <=> ADP + Orthophosphate + CTP + L-Glutamate (R00573, EC 6.3.4.2). Catalysed by CTP synthase: pyrG.
4. CTP <=> CDP. ATP + CDP <=> ADP + CTP (R00570, EC 2.7.4.6). Catalysed by nucleoside-diphosphate kinase: ndk.

## Biotin biosynthesis, pimeloyl-ACP/CoA => biotin (module M00123, complete in this genome)
1. Pimeloyl-[acyl-carrier protein] => 8-Amino-7-oxononanoate. Pimeloyl-[acyl-carrier protein] + L-Alanine <=> 8-Amino-7-oxononanoate + Acyl-carrier protein + CO2 (R10124, EC 2.3.1.47). Catalysed by 8-amino-7-oxononanoate synthase: B600_0824.
2. New starting compound: Pimeloyl-CoA => 8-Amino-7-oxononanoate. Pimeloyl-CoA + L-Alanine <=> 8-Amino-7-oxononanoate + CoA + CO2 (R03210, EC 2.3.1.47). Catalysed by 8-amino-7-oxononanoate synthase: B600_0824.
3. 8-Amino-7-oxononanoate => 7,8-Diaminononanoate. S-Adenosyl-L-methionine + 8-Amino-7-oxononanoate <=> S-Adenosyl-4-methylthio-2-oxobutanoate + 7,8-Diaminononanoate (R03231, EC 2.6.1.62). Catalysed by adenosylmethionine---8-amino-7-oxononanoate aminotransferase: bioA (B600_0826).
4. 7,8-Diaminononanoate => Dethiobiotin. ATP + 7,8-Diaminononanoate + CO2 <=> ADP + Orthophosphate + Dethiobiotin (R03182, EC 6.3.3.3). Catalysed by dethiobiotin synthetase: bioD (B600_0825).
5. Dethiobiotin => Biotin. Dethiobiotin + Sulfur donor + 2 S-Adenosyl-L-methionine + 2 e- + 2 H+ <=> Biotin + 2 L-Methionine + 2 5'-Deoxyadenosine (R01078, EC 2.8.1.6). Catalysed by biotin synthase: bioB (B600_0823).

## Riboflavin biosynthesis, plants and bacteria, GTP => riboflavin/FMN/FAD (module M00125, partly present)
1. GTP => 2,5-Diamino-6-(5-phospho-D-ribosylamino)pyrimidin-4(3H)-one. GTP + 4 H2O <=> Formate + 2,5-Diamino-6-(5-phospho-D-ribosylamino)pyrimidin-4(3H)-one + 2 Orthophosphate (R00425, EC 3.5.4.25). Catalysed by 3,4-dihydroxy 2-butanone 4-phosphate synthase / GTP cyclohydrolase II: ribB (B600_1020).
2. 2,5-Diamino-6-(5-phospho-D-ribosylamino)pyrimidin-4(3H)-one => 5-Amino-6-(5'-phosphoribosylamino)uracil. 2,5-Diamino-6-(5-phospho-D-ribosylamino)pyrimidin-4(3H)-one + H2O <=> 5-Amino-6-(5'-phosphoribosylamino)uracil + Ammonia (R03459, EC 3.5.4.26). Catalysed by diaminohydroxyphosphoribosylaminopyrimidine deaminase / 5-amino-6-(5-phosphoribosylamino)uracil reductase: ribD (B600_1021).
3. 5-Amino-6-(5'-phosphoribosylamino)uracil => 5-Amino-6-(5'-phospho-D-ribitylamino)uracil. 5-Amino-6-(5'-phospho-D-ribitylamino)uracil + NADP+ <=> 5-Amino-6-(5'-phosphoribosylamino)uracil + NADPH + H+ (R03458, EC 1.1.1.193). Catalysed by diaminohydroxyphosphoribosylaminopyrimidine deaminase / 5-amino-6-(5-phosphoribosylamino)uracil reductase: ribD.
4. 5-Amino-6-(5'-phospho-D-ribitylamino)uracil => 5-Amino-6-(1-D-ribitylamino)uracil. Reaction R07280. No gene is listed for this step.
5. New starting compound: D-Ribulose 5-phosphate => L-3,4-Dihydroxybutan-2-one 4-phosphate. D-Ribulose 5-phosphate <=> L-3,4-Dihydroxybutan-2-one 4-phosphate + Formate (R07281, EC 4.1.99.12). Catalysed by 3,4-dihydroxy 2-butanone 4-phosphate synthase / GTP cyclohydrolase II: ribB.
6. 5-Amino-6-(1-D-ribitylamino)uracil + L-3,4-Dihydroxybutan-2-one 4-phosphate => 6,7-Dimethyl-8-(D-ribityl)lumazine. 5-Amino-6-(1-D-ribitylamino)uracil + L-3,4-Dihydroxybutan-2-one 4-phosphate <=> 6,7-Dimethyl-8-(D-ribityl)lumazine + 2 H2O + Orthophosphate (R04457, EC 2.5.1.78). Catalysed by 6,7-dimethyl-8-ribityllumazine synthase: ribH (B600_1019).
7. 6,7-Dimethyl-8-(D-ribityl)lumazine => Riboflavin. 2 6,7-Dimethyl-8-(D-ribityl)lumazine <=> Riboflavin + 5-Amino-6-(1-D-ribitylamino)uracil (R00066, EC 2.5.1.9). Catalysed by riboflavin synthase: ribE (B600_0253).
8. Riboflavin => FMN. ATP + Riboflavin <=> ADP + FMN (R00549, EC 2.7.1.26). Catalysed by riboflavin kinase / FMN adenylyltransferase: ribF (B600_0537).
9. FMN => FAD. ATP + FMN <=> Diphosphate + FAD (R00161, EC 2.7.7.2). Catalysed by riboflavin kinase / FMN adenylyltransferase: ribF.

## Pimeloyl-ACP biosynthesis, BioC-BioH pathway, malonyl-ACP => pimeloyl-ACP (module M00572, partly present)
1. Malonyl-[acyl-carrier protein] => Malonyl-[acp] methyl ester. Reaction R09543. No gene is listed for this step.
2. Malonyl-[acp] methyl ester => 3-Ketoglutaryl-[acp] methyl ester. Malonyl-[acp] methyl ester + Malonyl-[acyl-carrier protein] <=> 3-Ketoglutaryl-[acp] methyl ester + CO2 + Acyl-carrier protein (R10115, EC 2.3.1.179). Catalysed by 3-oxoacyl-[acyl-carrier-protein] synthase II: fabF (B600_0965).
3. 3-Ketoglutaryl-[acp] methyl ester => 3-Hydroxyglutaryl-[acp] methyl ester. 3-Ketoglutaryl-[acp] methyl ester + NADPH + H+ <=> 3-Hydroxyglutaryl-[acp] methyl ester + NADP+ (R10116, EC 1.1.1.100). Catalysed by 3-oxoacyl-[acyl-carrier protein] reductase: fabG (B600_0565), B600_0822.
4. 3-Hydroxyglutaryl-[acp] methyl ester => Enoylglutaryl-[acp] methyl ester. 3-Hydroxyglutaryl-[acp] methyl ester <=> Enoylglutaryl-[acp] methyl ester + H2O (R10117, EC 4.2.1.59). Catalysed by 3-hydroxyacyl-[acyl-carrier-protein] dehydratase: fabZ (B600_0109).
5. Enoylglutaryl-[acp] methyl ester => Glutaryl-[acp] methyl ester. Enoylglutaryl-[acp] methyl ester + NADPH + H+ <=> Glutaryl-[acp] methyl ester + NADP+ (R10118, EC 1.3.1.10). Catalysed by enoyl-[acyl-carrier protein] reductase I: B600_0451.
6. Glutaryl-[acp] methyl ester => 3-Ketopimeloyl-[acp] methyl ester. Glutaryl-[acp] methyl ester + Malonyl-[acyl-carrier protein] <=> 3-Ketopimeloyl-[acp] methyl ester + CO2 + Acyl-carrier protein (R10119, EC 2.3.1.179). Catalysed by 3-oxoacyl-[acyl-carrier-protein] synthase II: fabF.
7. 3-Ketopimeloyl-[acp] methyl ester => 3-Hydroxypimeloyl-[acp] methyl ester. 3-Ketopimeloyl-[acp] methyl ester + NADPH + H+ <=> 3-Hydroxypimeloyl-[acp] methyl ester + NADP+ (R10120, EC 1.1.1.100). Catalysed by 3-oxoacyl-[acyl-carrier protein] reductase: fabG, B600_0822.
8. 3-Hydroxypimeloyl-[acp] methyl ester => Enoylpimeloyl-[acp] methyl ester. 3-Hydroxypimeloyl-[acp] methyl ester <=> Enoylpimeloyl-[acp] methyl ester + H2O (R10121, EC 4.2.1.59). Catalysed by 3-hydroxyacyl-[acyl-carrier-protein] dehydratase: fabZ.
9. Enoylpimeloyl-[acp] methyl ester => Pimeloyl-[acyl-carrier protein] methyl ester. Enoylpimeloyl-[acp] methyl ester + NADPH + H+ <=> Pimeloyl-[acyl-carrier protein] methyl ester + NADP+ (R10122, EC 1.3.1.10). Catalysed by enoyl-[acyl-carrier protein] reductase I: B600_0451.
10. Pimeloyl-[acyl-carrier protein] methyl ester => Pimeloyl-[acyl-carrier protein]. Reaction R09725. No gene is listed for this step.

## Heme biosynthesis, bacteria, glutamyl-tRNA => coproporphyrin III => heme (module M00926, partly present)
1. L-Glutamyl-tRNA(Glu) => (S)-4-Amino-5-oxopentanoate. Reaction R04109 (B600_0036), as in step 2 of module M00121.
2. (S)-4-Amino-5-oxopentanoate => 5-Aminolevulinate. Reaction R02272 (B600_0727), as in step 3 of module M00121.
3. 5-Aminolevulinate => Porphobilinogen. Reaction R00036 (hemB), as in step 4 of module M00121.
4. Porphobilinogen => Hydroxymethylbilane. Reaction R00084 (B600_0396), as in step 5 of module M00121.
5. Hydroxymethylbilane => Uroporphyrinogen III. Reaction R03165 (B600_0264), as in step 6 of module M00121.
6. Uroporphyrinogen III => Coproporphyrinogen III. Reaction R03197 (B600_0995), as in step 7 of module M00121.
7. Coproporphyrinogen III => Coproporphyrin III. Coproporphyrinogen III + 3 Oxygen <=> Coproporphyrin III + 3 Hydrogen peroxide (R04178, EC 1.3.3.15). Catalysed by protoporphyrinogen/coproporphyrinogen III oxidase: hemG.
8. Coproporphyrin III => Fe-coproporphyrin III. Fe-coproporphyrin III + 2 H+ <=> Coproporphyrin III + Fe2+ (R11329, EC 4.99.1.9). Catalysed by protoporphyrin/coproporphyrin ferrochelatase: hemH.
9. Fe-coproporphyrin III => Heme. Reaction R11522. No gene is listed for this step.

## Tetrahydrofolate biosynthesis, mediated by ribA and trpF, GTP => THF (module M00840, partly present)
1. GTP => 2,5-Diamino-6-(5-phospho-D-ribosylamino)pyrimidin-4(3H)-one. Reaction R00425 (ribB), as in step 1 of module M00125.
2. 2,5-Diamino-6-(5-phospho-D-ribosylamino)pyrimidin-4(3H)-one => Dihydroneopterin phosphate. Reaction R11072. No gene is listed for this step.
3. Dihydroneopterin phosphate => 7,8-Dihydroneopterin. Reaction R04621. No gene is listed for this step.
4. 7,8-Dihydroneopterin => 6-(Hydroxymethyl)-7,8-dihydropterin. 7,8-Dihydroneopterin <=> Glycolaldehyde + 6-(Hydroxymethyl)-7,8-dihydropterin (R03504, EC 4.1.2.25). Catalysed by 7,8-dihydroneopterin aldolase/epimerase/oxygenase: folB (B600_1142).
5. 6-(Hydroxymethyl)-7,8-dihydropterin => 6-Hydroxymethyl-7,8-dihydropterin diphosphate. ATP + 6-(Hydroxymethyl)-7,8-dihydropterin <=> AMP + 6-Hydroxymethyl-7,8-dihydropterin diphosphate (R03503, EC 2.7.6.3). Catalysed by 2-amino-4-hydroxy-6-hydroxymethyldihydropteridine diphosphokinase / dihydropteroate synthase: folK (B600_1141).
6. From the product of step 4: 6-(Hydroxymethyl)-7,8-dihydropterin => Dihydropteroate. 6-(Hydroxymethyl)-7,8-dihydropterin + 4-Aminobenzoate <=> Dihydropteroate + H2O (R03066, EC 2.5.1.15). Catalysed by 2-amino-4-hydroxy-6-hydroxymethyldihydropteridine diphosphokinase / dihydropteroate synthase: folK.
7. From the product of step 5: 6-Hydroxymethyl-7,8-dihydropterin diphosphate => Dihydropteroate. 6-Hydroxymethyl-7,8-dihydropterin diphosphate + 4-Aminobenzoate <=> Diphosphate + Dihydropteroate (R03067, EC 2.5.1.15). Catalysed by 2-amino-4-hydroxy-6-hydroxymethyldihydropteridine diphosphokinase / dihydropteroate synthase: folK.
8. Dihydropteroate => Dihydrofolate. ATP + Dihydropteroate + L-Glutamate <=> ADP + Orthophosphate + Dihydrofolate (R02237, EC 6.3.2.12, 6.3.2.17). Catalysed by dihydrofolate synthase / folylpolyglutamate synthase: B600_1139.
9. Dihydrofolate <=> Tetrahydrofolate. Tetrahydrofolate + NAD+ <=> Dihydrofolate + NADH + H+ (R00936, EC 1.5.1.3). Catalysed by dihydrofolate reductase: B600_1140. Alternatively: Tetrahydrofolate + NADP+ <=> Dihydrofolate + NADPH + H+ (R00939, EC 1.5.1.3). Catalysed by dihydrofolate reductase: B600_1140.

## C1-unit interconversion, prokaryotes (module M00140, partly present)
1. Tetrahydrofolate => 5,10-Methylenetetrahydrofolate. 5,10-Methylenetetrahydrofolate + Glycine + H2O <=> Tetrahydrofolate + L-Serine (R00945, EC 2.1.2.1). Catalysed by glycine hydroxymethyltransferase: glyA (B600_0265).
2. 5,10-Methylenetetrahydrofolate <=> 5,10-Methenyltetrahydrofolate. 5,10-Methylenetetrahydrofolate + NADP+ <=> 5,10-Methenyltetrahydrofolate + NADPH (R01220, EC 1.5.1.5). Catalysed by methylenetetrahydrofolate dehydrogenase (NADP+) / methenyltetrahydrofolate cyclohydrolase: B600_0523.
3. 5,10-Methenyltetrahydrofolate <=> 10-Formyltetrahydrofolate. 5,10-Methenyltetrahydrofolate + H2O <=> 10-Formyltetrahydrofolate + H+ (R01655, EC 3.5.4.9). Catalysed by methylenetetrahydrofolate dehydrogenase (NADP+) / methenyltetrahydrofolate cyclohydrolase: B600_0523.
4. 10-Formyltetrahydrofolate => Tetrahydrofolate. Reaction R00943. No gene is listed for this step.

## Adenine ribonucleotide biosynthesis, IMP => ADP,ATP (module M00049, partly present)
1. IMP => N6-(1,2-Dicarboxyethyl)-AMP. Reaction R01135. No gene is listed for this step.
2. N6-(1,2-Dicarboxyethyl)-AMP => AMP. Reaction R01083. No gene is listed for this step.
3. AMP => ADP. ATP + AMP <=> 2 ADP (R00127, EC 2.7.4.3). Catalysed by adenylate kinase: B600_0620, adk1 (B600_0856).
4. ADP => ATP. ATP + NDP <=> ADP + Nucleoside triphosphate (R00331, EC 2.7.4.6). Catalysed by nucleoside-diphosphate kinase: ndk.

## Lipoic acid biosynthesis, plants and bacteria, octanoyl-ACP => dihydrolipoyl-E2/H (module M00881, partly present)
1. Octanoyl-[acp] => [Lipoyl-carrier protein E2]-N6-octanoyl-L-lysine. Reaction R12427. No gene is listed for this step.
2. [Lipoyl-carrier protein E2]-N6-octanoyl-L-lysine => Enzyme N6-(dihydrolipoyl)lysine. [Lipoyl-carrier protein E2]-N6-octanoyl-L-lysine + [Fe-S] cluster scaffold protein carrying a [4Fe-4S]2+ cluster + 2 S-Adenosyl-L-methionine + 2 Reduced [2Fe-2S] ferredoxin + 8 H+ <=> Enzyme N6-(dihydrolipoyl)lysine + [Fe-S] cluster scaffold protein + 2 Hydrogen sulfide + 4 Fe2+ + 2 L-Methionine + 2 5'-Deoxyadenosine + 2 Oxidized [2Fe-2S] ferredoxin (R12423, EC 2.8.1.8). Catalysed by lipoyl synthase: lipA (B600_1064).
3. From the substrate of step 1: Octanoyl-[acp] => [Glycine cleavage system H]-N6-octanoyl-L-lysine. Reaction R12428. No gene is listed for this step.
4. [Glycine cleavage system H]-N6-octanoyl-L-lysine => Dihydrolipoylprotein. [Glycine cleavage system H]-N6-octanoyl-L-lysine + [Fe-S] cluster scaffold protein carrying a [4Fe-4S]2+ cluster + 2 S-Adenosyl-L-methionine + 2 Reduced [2Fe-2S] ferredoxin + 8 H+ <=> Dihydrolipoylprotein + [Fe-S] cluster scaffold protein + 2 Hydrogen sulfide + 4 Fe2+ + 2 L-Methionine + 2 5'-Deoxyadenosine + 2 Oxidized [2Fe-2S] ferredoxin (R12424, EC 2.8.1.8). Catalysed by lipoyl synthase: lipA.

## Further reactions
4-Amino-5-hydroxymethyl-2-methylpyrimidine diphosphate + 2-(2-Carboxy-4-methylthiazol-5-yl)ethyl phosphate => Thiamin monophosphate. 4-Amino-5-hydroxymethyl-2-methylpyrimidine diphosphate + 2-(2-Carboxy-4-methylthiazol-5-yl)ethyl phosphate <=> Thiamin monophosphate + Diphosphate + CO2 (R10712, EC 2.5.1.3). Catalysed by thiamine-phosphate pyrophosphorylase: thiE (B600_0243).
Demethylmenaquinol => Menaquinol. Demethylmenaquinol + S-Adenosyl-L-methionine <=> Menaquinol + S-Adenosyl-L-homocysteine (R09736, EC 2.1.1.163). Catalysed by demethylmenaquinone methyltransferase / 2-methoxy-6-polyprenyl-1,4-benzoquinol methylase: B600_0269.
4-Hydroxybenzoate + all-trans-Polyprenyl diphosphate => 4-Hydroxy-3-polyprenylbenzoate. all-trans-Polyprenyl diphosphate + 4-Hydroxybenzoate <=> 4-Hydroxy-3-polyprenylbenzoate + Diphosphate (R05000, EC 2.5.1.39). Catalysed by 4-hydroxybenzoate polyprenyltransferase: B600_0599.
4-Hydroxy-3-polyprenylbenzoate => 2-Polyprenylphenol. 2-Polyprenylphenol + CO2 <=> 4-Hydroxy-3-polyprenylbenzoate (R04985, EC 4.1.1.98). Catalysed by flavin prenyltransferase: B600_0600.
2-Methoxy-6-all-trans-polyprenyl-1,4-benzoquinol => 5-Methoxy-2-methyl-3-(all-trans-polyprenyl)benzene-1,4-diol. S-Adenosyl-L-methionine + 2-Methoxy-6-all-trans-polyprenyl-1,4-benzoquinol <=> S-Adenosyl-L-homocysteine + 5-Methoxy-2-methyl-3-(all-trans-polyprenyl)benzene-1,4-diol (R09737, EC 2.1.1.201). Catalysed by demethylmenaquinone methyltransferase / 2-methoxy-6-polyprenyl-1,4-benzoquinol methylase: B600_0269.
Orotate + 5-Phospho-alpha-D-ribose 1-diphosphate => Orotidine 5'-phosphate. Orotidine 5'-phosphate + Diphosphate <=> Orotate + 5-Phospho-alpha-D-ribose 1-diphosphate (R01870, EC 2.4.2.10). Catalysed by orotate phosphoribosyltransferase: B600_0157.
3-[(1-Carboxyvinyl)oxy]benzoate => 6-Amino-6-deoxyfutalosine. S-Adenosyl-L-methionine + 3-[(1-Carboxyvinyl)oxy]benzoate + H2O <=> 6-Amino-6-deoxyfutalosine + L-Methionine + HCO3- (R10667, EC 2.5.1.120). Catalysed by aminodeoxyfutalosine synthase: B600_0271.
Dehypoxanthine futalosine => Cyclic dehypoxanthine futalosine. Dehypoxanthine futalosine + S-Adenosyl-L-methionine <=> Cyclic dehypoxanthine futalosine + 5'-Deoxyadenosine + L-Methionine (R08588, EC 1.21.98.1). Catalysed by cyclic dehypoxanthinyl futalosine synthase: B600_0969.
Dephospho-CoA => CoA. ATP + Dephospho-CoA <=> ADP + CoA (R00130, EC 2.7.1.24). Catalysed by dephospho-CoA kinase: coaE (B600_0153).
8-Amino-7-(carboxyamino)nonanoate => Dethiobiotin. 8-Amino-7-(carboxyamino)nonanoate + ATP <=> Dethiobiotin + ADP + Orthophosphate (R12934, EC 6.3.3.3). Catalysed by dethiobiotin synthetase: bioD.
4-Methyl-5-(2-phosphooxyethyl)thiazole + 4-Amino-5-hydroxymethyl-2-methylpyrimidine diphosphate => Thiamin monophosphate. 4-Amino-5-hydroxymethyl-2-methylpyrimidine diphosphate + 4-Methyl-5-(2-phosphooxyethyl)thiazole <=> Diphosphate + Thiamin monophosphate (R03223, EC 2.5.1.3). Catalysed by thiamine-phosphate pyrophosphorylase: thiE.
Dihydrofolate <=> Folate. Dihydrofolate + NAD+ <=> Folate + NADH + H+ (R02235, EC 1.5.1.3). Catalysed by dihydrofolate reductase: B600_1140.
Folate => Tetrahydrofolate. Tetrahydrofolate + 2 NAD+ <=> Folate + 2 NADH + 2 H+ (R00937, EC 1.5.1.3). Catalysed by dihydrofolate reductase: B600_1140.
Tetrahydrofolate <=> THF-L-glutamate. ATP + Tetrahydrofolate + L-Glutamate <=> ADP + Orthophosphate + THF-L-glutamate (R00942, EC 6.3.2.17). Catalysed by dihydrofolate synthase / folylpolyglutamate synthase: B600_1139.
Folate => Tetrahydrofolate. Tetrahydrofolate + 2 NADP+ <=> Folate + 2 NADPH + 2 H+ (R00940, EC 1.5.1.3). Catalysed by dihydrofolate reductase: B600_1140.
Dihydrofolate <=> Folate. Dihydrofolate + NADP+ <=> Folate + NADPH + H+ (R02236, EC 1.5.1.3). Catalysed by dihydrofolate reductase: B600_1140.
5-(2-Hydroxyethyl)-4-methylthiazole => 4-Methyl-5-(2-phosphooxyethyl)thiazole. ATP + 5-(2-Hydroxyethyl)-4-methylthiazole <=> ADP + 4-Methyl-5-(2-phosphooxyethyl)thiazole (R04448, EC 2.7.1.50). Catalysed by hydroxyethylthiazole kinase: B600_0244.
Enzyme N6-(dihydrolipoyl)lysine <=> Enzyme N6-(lipoyl)lysine. Enzyme N6-(dihydrolipoyl)lysine + NAD+ <=> Enzyme N6-(lipoyl)lysine + NADH + H+ (R07618, EC 1.8.1.4). Catalysed by dihydrolipoyl dehydrogenase: lpdA (B600_1063).
L-Cysteine => [Enzyme]-S-sulfanylcysteine. [Enzyme]-cysteine + L-Cysteine <=> [Enzyme]-S-sulfanylcysteine + L-Alanine (R07460, EC 2.8.1.7). Catalysed by cysteine desulfurase: B600_0465, B600_1030.
Octanoic acid => [Lipoyl-carrier protein E2]-N6-octanoyl-L-lysine. ATP + Octanoic acid + Lipoyl-carrier protein E2 <=> [Lipoyl-carrier protein E2]-N6-octanoyl-L-lysine + AMP + Diphosphate (R12429, EC 6.3.1.20). Catalysed by lipoate---protein ligase: B600_0144, B600_0414.
7,8-Dihydrobiopterin => Tetrahydrobiopterin. Tetrahydrobiopterin + NADP+ <=> 7,8-Dihydrobiopterin + NADPH + H+ (R11765, EC 1.5.1.3). Catalysed by dihydrofolate reductase: B600_1140.
THF-polyglutamate <=> THF-polyglutamate. ATP + THF-polyglutamate(n) + L-Glutamate <=> ADP + Orthophosphate + THF-polyglutamate(n+1) (R04241, EC 6.3.2.17). Catalysed by dihydrofolate synthase / folylpolyglutamate synthase: B600_1139.

## Modules complete in this genome
Pyrimidine ribonucleotide biosynthesis, UMP => UDP/UTP,CDP/CTP (M00052)
Heme biosynthesis, plants and bacteria, glutamate => heme (M00121)
Biotin biosynthesis, pimeloyl-ACP/CoA => biotin (M00123)
